A KEGG organism pathway
Organism: Pseudonocardia sp. DSM 110487 (Prokaryotes > Bacteria > Actinomycetota > Pseudonocardia)
Projected from a reference pathway through KEGG orthologs, so not all of it need apply to this organism.
Only part of this genome's gene assignments is listed here.

Interactions and regulation (reference wiring, genes placed by orthology)
- Key: -> activation, -| inhibition, => induced expression, =| repressed expression, --- binding, -+- dissociation, ..> indirect effect, -/- lost interaction, ... state change.
- Orthophosphate is linked to K1T35_44445 [senX3] (relation type not given)
- Potassium cation -> K1T35_09515 [kdpD]
- CO is linked to K1T35_15585 [devS] (relation type not given)
- Nitric oxide is linked to K1T35_15585 [devS] (relation type not given)
- K1T35_18745 [vanSAc]/K1T35_44620 [vanSAc] -> vanR-Sc (phosphorylation)
- vanR-Sc => vanA; K1T35_18760 [vanY]/K1T35_29175 [vanY]

Genes
- K1T35_08465: NAD-dependent malic enzyme [K00027; EC 1.1.1.38]
- K1T35_17830: NAD-dependent malic enzyme [K00027; EC 1.1.1.38]
- K1T35_22080: NAD-dependent malic enzyme [K00027; EC 1.1.1.38]
- K1T35_41630: NADP-dependent malic enzyme [K00027; EC 1.1.1.38]
- frdA (K1T35_43860): (GenBank) fumarate reductase (quinol) flavoprotein subunit [K00244; EC 1.3.5.1]
- sdhB (K1T35_43865): (GenBank) succinate dehydrogenase iron-sulfur subunit [K00245; EC 1.3.5.1]
- K1T35_17905: cytochrome ubiquinol oxidase subunit I [K00425; EC 7.1.1.7]
- K1T35_24920: cytochrome ubiquinol oxidase subunit I [K00425; EC 7.1.1.7]
- K1T35_17900: cytochrome d ubiquinol oxidase subunit II [K00426; EC 7.1.1.7]
- cydB (K1T35_24925): (GenBank) cytochrome d ubiquinol oxidase subunit II [K00426; EC 7.1.1.7]
- K1T35_25105: PAS domain S-box protein [K00575; EC 2.1.1.80]
- K1T35_03590: acetyl-CoA C-acetyltransferase [K00626; EC 2.3.1.9]
- K1T35_04845: acetyl-CoA C-acetyltransferase [K00626; EC 2.3.1.9]
- K1T35_06360: thiolase domain-containing protein [K00626; EC 2.3.1.9]
- K1T35_17825: acetyl-CoA C-acetyltransferase [K00626; EC 2.3.1.9]
- K1T35_40620: acetyl-CoA C-acetyltransferase [K00626; EC 2.3.1.9]
- K1T35_45755: acetyl-CoA C-acetyltransferase [K00626; EC 2.3.1.9]
- K1T35_45880: acetyl-CoA C-acetyltransferase [K00626; EC 2.3.1.9]
- K1T35_32745: [protein-PII] uridylyltransferase [K00990; EC 2.7.7.59]
- K1T35_15215: alkaline phosphatase [K01077; EC 3.1.3.1]
- K1T35_10140: alkaline phosphatase D family protein [K01113; EC 3.1.3.1]
- K1T35_30905: alkaline phosphatase D family protein [K01113; EC 3.1.3.1]
- kdpA (K1T35_09500): potassium-transporting ATPase potassium-binding subunit [K01546]
- kdpB (K1T35_09505): (GenBank) potassium-transporting ATPase subunit KdpB [K01547; EC 7.2.2.6]
- K1T35_05630: CoA ester lyase [K01644; EC 4.1.3.34]
- K1T35_17460: CoA ester lyase [K01644; EC 4.1.3.34]
- glnA (K1T35_20535): (GenBank) type I glutamate--ammonia ligase [K01915; EC 6.3.1.2]
- glnT (K1T35_20945): (GenBank) type III glutamate--ammonia ligase [K01915; EC 6.3.1.2]
- K1T35_21090: glutamine synthetase family protein [K01915; EC 6.3.1.2]
- K1T35_24695: glutamine synthetase family protein [K01915; EC 6.3.1.2]
- K1T35_27675: glutamine synthetase family protein [K01915; EC 6.3.1.2]
- glnA (K1T35_29450): (GenBank) type I glutamate--ammonia ligase [K01915; EC 6.3.1.2]
- glnA (K1T35_33710): (GenBank) type I glutamate--ammonia ligase [K01915; EC 6.3.1.2]
- K1T35_35675: glutamine synthetase family protein [K01915; EC 6.3.1.2]
- K1T35_23030: COX15/CtaA family protein [K02259; EC 1.17.99.9]
- K1T35_01975: TadA family conjugal transfer-associated ATPase [K02283; EC 7.4.2.8]
- dnaA (K1T35_00005): chromosomal replication initiator protein [K02313]
- K1T35_25100: chemotaxis protein CheB [K03412; EC 3.1.1.61, 3.5.1.44]
- K1T35_05550: trypsin-like peptidase domain-containing protein [K04771; EC 3.4.21.107]
- uraH (K1T35_26565): (GenBank) hydroxyisourate hydrolase [K07127; EC 3.5.2.17]
- K1T35_18760: M15 family metallopeptidase [K07260; EC 3.4.17.14]
- K1T35_29175: D-alanyl-D-alanine carboxypeptidase family protein [K07260; EC 3.4.17.14]
- K1T35_09515: DUF4118 domain-containing protein [K07646; EC 2.7.13.3]
- K1T35_04215: HAMP domain-containing histidine kinase [K07653; EC 2.7.13.3]
- K1T35_34695: HAMP domain-containing histidine kinase [K07653; EC 2.7.13.3]
- K1T35_35845: HAMP domain-containing histidine kinase [K07653; EC 2.7.13.3]
- K1T35_36190: HAMP domain-containing histidine kinase [K07653; EC 2.7.13.3]
- K1T35_41795: HAMP domain-containing histidine kinase [K07654; EC 2.7.13.3]
- K1T35_15585: GAF domain-containing protein [K07682; EC 2.7.13.3]
- K1T35_44445: sensor histidine kinase [K07768; EC 2.7.13.3]
- K1T35_08250: sensor histidine kinase [K07778; EC 2.7.13.3]
- K1T35_31095: hypothetical protein [K07778; EC 2.7.13.3]
- K1T35_12780: tripartite tricarboxylate transporter TctB family protein [K07794]
- K1T35_11640: DctP family TRAP transporter solute-binding subunit [K11688]
- vanA (K1T35_45900): (GenBank) D-alanine--(R)-lactate ligase [K15739; EC 6.1.2.1]
- K1T35_18745: HAMP domain-containing histidine kinase [K18351; EC 2.7.13.3]
- K1T35_44620: HAMP domain-containing histidine kinase [K18351; EC 2.7.13.3]
- vanR-Sc (K1T35_18750): two-component system, OmpR family, response regulator VanR [K18352]
- K1T35_14120: low molecular weight phosphotyrosine protein phosphatase [K25307; EC 3.1.3.48]

Name of this pathway: Two-component system - Pseudonocardia sp. DSM 110487
KEGG pathway psds02020
Class: Environmental Information Processing > Signal transduction
